Pathway: Folate transport and metabolism - Rhizobium sp. 11515TR
KEGG pathway rhr04981
Organism: Rhizobium sp. 11515TR (Prokaryotes > Bacteria > Alphaproteobacteria > Rhizobium)
Genes are placed on KEGG's reference pathway by orthology. The organism may not use every step.
Class: Organismal Systems > Digestive system

Genes
  CKA34_17565: 5-formyltetrahydrofolate cyclo-ligase [K01934; EC 6.3.3.2]
  CKA34_29285: 5-formyltetrahydrofolate cyclo-ligase [K01934; EC 6.3.3.2]
  CKA34_14475: diacylglycerol kinase [K00287; EC 1.5.1.3]
  glyA (CKA34_09570): serine hydroxymethyltransferase [K00600; EC 2.1.2.1]
  CKA34_14495: thymidylate synthase [K00560; EC 2.1.1.45]
  CKA34_14070: methionine synthase I [K00548; EC 2.1.1.13]
  CKA34_14145: methyltetrahydrofolate--corrinoid methyltransferase [K00548; EC 2.1.1.13]
  CKA34_15045: methionine synthase [K00548; EC 2.1.1.13]
